Prostaglandin biosynthesis in Homo sapiens
Subsystem of blankName (QuantitativeBiology/ai-hackathon-humangem), a genome-scale metabolic model of Homo sapiens. It holds 71 reactions and 49 genes.

1. Arachidonate:oxygen oxidoreductase, EC 1.14.99.1
   arachidonate + 2 O2 → prostaglandin G2  (endoplasmic reticulum)
   Genes: PTGS2 or PTGS1
   Evidence: PMID 4521806, 4776443
   Rhea 42597, 42596; KEGG R01590; MetaNetX MNXR124630

2. MAR01307, EC 1.14.99.1
   2 H+ + prostaglandin G2 → H2O + prostaglandin H2  (endoplasmic reticulum)
   Genes: PTGS2 or PTGS1
   Evidence: PMID 4514999
   MetaNetX MNXR124631

3. (5Z,13E)-(15S)-9alpha,11alpha-Epidioxy-15-hydroxyprosta-5,13- dienoate 6-isomerase, EC 5.3.99.4
   prostaglandin H2 → prostaglandin I2  (endoplasmic reticulum)
   Genes: PTGIS
   Evidence: PMID 15115769
   Rhea 23581, 23580; KEGG R02267; MetaNetX MNXR107419

4. MAR01310
   6-oxo-prostaglandin F1alpha ⇌ H2O + prostaglandin I2  (endoplasmic reticulum)
   Evidence: PMID 10534257
   KEGG R03521; MetaNetX MNXR103762

5. (5Z,13E)-(15S)-9alpha,11alpha-Epidioxy-15-hydroxyprosta-5,13-thromboxane-A2-isomerase, EC 5.3.99.5
   prostaglandin H2 → thromboxane A2  (endoplasmic reticulum)
   Genes: TBXAS1
   Evidence: PMID 7925341, 11465543
   Rhea 17138, 17137; KEGG R02268; MetaNetX MNXR107420

6. MAR01315
   H2O + thromboxane A2 ⇌ thromboxane B2  (endoplasmic reticulum)
   KEGG R03878; MetaNetX MNXR108496

7. NAD Dependent 11-Hydroxythromboxane B2 Dehydrogenase
   11-dehydro-thromboxane B2 + H+ + NADH ⇌ NAD+ + thromboxane B2  (cytosol)
   Rhea 52315, 52312; KEGG R05060; MetaNetX MNXR109296

8. MAR01319
   6-oxo-prostaglandin E1 + H+ + NADH ⇌ 6-oxo-prostaglandin F1alpha + NAD+  (cytosol)

9. MAR01318
   6-oxo-prostaglandin F1alpha ⇌ H2O + prostaglandin I2  (cytosol)
   KEGG R03521; MetaNetX MNXR103762

10. MAR01320
   6-oxo-prostaglandin F1alpha + 2 H+ + 2 NADH ⇌ H2O + 2 NAD+ + prostaglandin F1alpha  (cytosol)

11. MAR01321, EC 4.2.1.-
   H2O + prostaglandin A2 ⇌ prostaglandin E2  (cytosol)
   Genes: RPP14 or SCARF2
   Evidence: PMID 10200320, 234423
   Rhea 50539, 50536; KEGG R02583; MetaNetX MNXR107594

12. MAR01324
   H2O + prostaglandin B2 ⇌ prostaglandin E2  (cytosol)
   Evidence: PMID 11447235
   MetaNetX MNXR103603

13. MAR01341, EC 3.1.-.-
   H2O + prostaglandin-PGE2-glyceryl ester ⇌ glycerol + H+ + prostaglandin E2  (cytosol)
   Evidence: PMID 11447235

14. MAR01342, EC 3.1.-.-
   H2O + prostaglandin-PGE2-1-glyceryl ester ⇌ glycerol + H+ + prostaglandin E2  (cytosol)
   Evidence: PMID 11447235
   MetaNetX MNXR103601

15. MAR01343, EC 3.1.-.-
   H2O + prostaglandin-PGE2-3-glyceryl ester ⇌ glycerol + H+ + prostaglandin E2  (cytosol)
   Evidence: PMID 11447235
   MetaNetX MNXR103602

16. MAR01347, EC 3.5.1.99
   2-arachidonoylglycerol + H2O ⇌ arachidonate + glycerol + H+  (cytosol)
   Genes: FAAH
   Evidence: PMID 12023533, 11585048
   MetaNetX MNXR103699

17. fatty acylamide amidohydrolase, EC 3.5.1.99
   arachidonate + ethanolamine → anandamide + H2O  (cytosol)
   Genes: FAAH
   Evidence: PMID 11585048, 12023533, 12060782, 11585048
   Rhea 26136; KEGG R09536; MetaNetX MNXR103590

18. MAR01355
   arachidonate + O2 → 8-peroxy-(5Z,9E,11Z,14Z)-eicosatetraenoate + H+  (cytosol)
   Evidence: PMID 2123555

19. MAR01356
   8-peroxy-(5Z,9E,11Z,14Z)-eicosatetraenoate + ascorbate + O2 → 5,9-cyclo-6,8-cycloperoxy-12-hydroperoxy-(10E,14Z)-eicosadienoate + monodehydroascorbate  (cytosol)
   Evidence: PMID 2123555

20. MAR01357
   5,9-cyclo-6,8-cycloperoxy-12-hydroperoxy-(10E,14Z)-eicosadienoate + 2 ascorbate → 5,9-cyclo-6,8,12-trihydroxy-(10E,14Z)-eicosadienoic acid + 2 dehydroascorbic acid + H2O  (cytosol)
   Evidence: PMID 2123555

21. MAR01358
   arachidonate + O2- → 9-peroxy-(5Z,7E,11Z,14Z)-eicosatetraenoate + H+  (cytosol)
   Evidence: PMID 2123555

22. MAR01359
   9-peroxy-(5Z,7E,11Z,14Z)-eicosatetraenoate + ascorbate + O2 → 9,11-cycloperoxy-5-hydroperoxy-(6E,14Z)-eicosadienoate + monodehydroascorbate  (cytosol)
   Evidence: PMID 2123555

23. MAR01360
   9,11-cycloperoxy-5-hydroperoxy-(6E,14Z)-eicosadienoate + 2 ascorbate → 5,9,11-trihydroxyprosta-(6E,14Z)-dien-1-oate + 2 dehydroascorbic acid + H2O  (cytosol)
   Evidence: PMID 2123555

24. MAR01361
   arachidonate + O2- → 11-peroxy-(5Z,8Z,12E,14Z)-eicosatetraenoate + H+  (cytosol)
   Evidence: PMID 2123555

25. MAR01362
   11-peroxy-(5Z,8Z,12E,14Z)-eicosatetraenoate + ascorbate + O2 → 9,11-cycloperoxy-15-hydroperoxy-(5Z,13E)-eicosadienoate + monodehydroascorbate  (cytosol)
   Evidence: PMID 2123555

26. MAR01363
   9,11,15-trihydroxyprosta-(5Z,13E)-dien-1-oate + H2O ⇌ 9,11-cycloperoxy-15-hydroperoxy-(5Z,13E)-eicosadienoate + 4 H+  (cytosol)
   Evidence: PMID 2123555

27. MAR01364
   arachidonate + O2- → 12-peroxy-(5Z,8Z,10E,14Z)-eicosatetraenoate + H+  (cytosol)
   Evidence: PMID 2123555

28. MAR01365
   12-peroxy-(5Z,8Z,10E,14Z)-eicosatetraenoate + ascorbate + O2 → 11,15-cyclo-12,14-cycloperoxy-8-hydroperoxy-(5Z,9E)-eicosadienoate + monodehydroascorbate  (cytosol)
   Evidence: PMID 2123555

29. MAR01366
   11,15-cyclo-12,14-cycloperoxy-8-hydroperoxy-(5Z,9E)-eicosadienoate + 4 H+ ⇌ 11,15-cyclo-8,12,14-trihydroxy-(5Z,9E)-eicosadienoic acid + H2O  (cytosol)
   Evidence: PMID 2123555

30. MAR01322, EC 5.3.-.-
   prostaglandin A2 ⇌ prostaglandin C2  (cytosol)
   Evidence: PMID 234423
   Rhea 50543, 50540; KEGG R05056; MetaNetX MNXR103969

31. MAR01323, EC 5.3.3.9
   prostaglandin B2 ⇌ prostaglandin C2  (cytosol)
   Evidence: PMID 234423
   Rhea 50547, 50544; KEGG R05057; MetaNetX MNXR103970

32. (5Z,13E)-(15S)-9alpha,11alpha,15-Trihydroxyprosta-5,13-dienoate:NAD+ 15-oxidoreductase
   15-keto-prostaglandin F2alpha + H+ + NADH ⇌ NAD+ + prostaglandin F2alpha  (cytosol)
   KEGG R02683; MetaNetX MNXR107665

33. MAR01325, EC 1.1.1.188
   NAD+ + prostaglandin F2alpha → H+ + NADH + prostaglandin H2  (cytosol)
   Genes: AKR1C3
   KEGG R02264; MetaNetX MNXR107416

34. (5Z,13E)-(15S)-9alpha,11alpha-epidioxy-15-hydroxyprosta-5,13- dienoate E-isomerase, EC 5.3.99.3
   prostaglandin H2 → prostaglandin E2  (cytosol)
   Genes: PTGES3 or PTGES2 or PTGES
   Evidence: PMID 10922363
   Rhea 12894, 12893; KEGG R02265; MetaNetX MNXR107417

35. (5Z,13E)-(15S)-9alpha,11alpha-epidioxy-15-hydroxyprosta-5,13- dienoate D-isomerase, EC 5.3.99.2
   prostaglandin H2 → prostaglandin D2  (cytosol)
   Genes: PTGDS or HPGDS
   Rhea 10601, 10600; KEGG R02266; MetaNetX MNXR107418

36. (5Z,13E)-(15S)-9alpha,11alpha,15-trihydroxyprosta-5,13-dienoate:NADP+ 11-oxidoreductase, EC 1.1.1.188
   H+ + NADPH + prostaglandin D2 ⇌ NADP+ + prostaglandin F2alpha  (cytosol)
   Genes: AKR1C3
   Rhea 10143, 10140; KEGG R02684; MetaNetX MNXR107666

37. MAR01326, EC 1.1.1.188
   NADP+ + prostaglandin F2alpha → H+ + NADPH + prostaglandin H2  (cytosol)
   Genes: AKR1C3
   Evidence: PMID 12543809, 7948008
   Rhea 45313, 45312; KEGG R02264; MetaNetX MNXR107416

38. MAR01339, EC 5.3.99.5
   12(S)-HHT + H+ + malonic-dialdehyde ⇌ prostaglandin H2  (cytosol)
   Genes: TBXAS1
   Evidence: PMID 6812567, 6440597, 11097184, 6440597
   MetaNetX MNXR103501

39. (5Z,13E)-(15S)-9alpha,11alpha,15-trihydroxyprosta-5,13-dienoate:NADP+ 9-oxidoreductase, EC 1.1.1.184, 1.1.1.189
   NADP+ + prostaglandin F2alpha → H+ + NADPH + prostaglandin E2  (cytosol)
   Genes: DHRS4 or CBR1 or CBR3 or AKR1C3
   Rhea 24509, 24508; KEGG R02581; MetaNetX MNXR107593

40. MAR01332
   H2O + prostaglandin J2 ⇌ prostaglandin D2  (cytosol)
   Evidence: PMID 9755286, 10200320, 10200320, 11786541, 8521498, 8521498, 11786541
   Rhea 50559, 50556; KEGG R02801; MetaNetX MNXR103606, MNXR107733

41. MAR01334
   15-deoxy-PGD2 + H2O ⇌ prostaglandin D2  (cytosol)
   Evidence: PMID 8521498, 11786541
   MetaNetX MNXR103895

42. (5Z,13E)-(15S)-9alpha,15-dihydroxy-11-oxoprosta-5,13-dienoate:NADP+ 15-oxidoreductase
   15-dehydro-prostaglandin D2 + H+ + NADPH ⇌ NADP+ + prostaglandin D2  (cytosol)
   Rhea 20744; KEGG R02800; MetaNetX MNXR107732

43. MAR01338
   15-deoxy-delta-12,14-PGD2 + H2O ⇌ prostaglandin D2  (cytosol)

44. MAR01383
   9-deoxy-delta12-PGD2 + H2O ⇌ 2 H+ + prostaglandin D2  (cytosol)
   Evidence: PMID 9755286
   MetaNetX MNXR103953

45. MAR01333
   H2O + prostaglandin J2 ⇌ prostaglandin D2  (endoplasmic reticulum)
   Evidence: PMID 9755286, 10200320, 10200320, 11786541, 8521498, 8521498, 11786541
   Rhea 50559, 50556; KEGG R02801; MetaNetX MNXR103606, MNXR107733

46. MAR01335
   delta-12-prostaglandin J2 + H2O ⇌ prostaglandin D2  (endoplasmic reticulum)
   Evidence: PMID 9755286
   KEGG R02801; MetaNetX MNXR103947

47. MAR01337
   13,14-dihydro-15-keto-PGD2 ⇌ 15-dehydro-prostaglandin D2 + 2 H+  (cytosol)

48. MAR01344, EC 1.1.1.141
   15-oxo-prostaglandin E2-glyceryl ester + H+ + NADPH ⇌ NADP+ + prostaglandin-PGE2-glyceryl ester  (cytosol)
   Genes: HPGD

49. MAR01345
   H2O + prostaglandin-PGB2-glyceryl ester ⇌ prostaglandin-PGE2-glyceryl ester  (cytosol)
   Evidence: PMID 11447235
   MetaNetX MNXR103604

50. MAR01352, EC 3.1.3.4
   1-lyso-2-arachidonoyl-phosphatidate + H2O ⇌ 2-arachidonoylglycerol + Pi  (cytosol)
   Genes: PLPP1 or LPIN2 or PLPPR2 or PLPPR4 or PLPPR3 or LPIN3 or LPIN1 or PLPP2 or PLPP5 or PLPP3 or PLPP4
   Evidence: PMID 11641243
   MetaNetX MNXR103600

51. MAR01350, EC 1.14.99.1
   2-arachidonoylglycerol + O2 → 12-hydroperoxyeicosatetraenoate-glyceryl-ester  (cytosol)
   Genes: PTGS2 or PTGS1
   Evidence: PMID 12244105
   MetaNetX MNXR103599

52. MAR01370, EC 2.5.1.18
   GSH + prostaglandin A2 ⇌ S-(PGA2)-glutathione  (cytosol)
   Genes: MGST1 or GSTO2 or GSTP1 or MGST2 or GSTZ1 or GSTT2B or GSTM1 or GSTM5 or GSTM3 or MGST3 or PTGES or GSTO1 or HPGDS or GSTM4 or GSTA4 or GSTA3 or GSTA5 or GSTK1 or GSTM2 or GSTA1 or GSTA2
   Evidence: PMID 9755286
   MetaNetX MNXR103959

53. MAR01374
   15-deoxy-delta-12,14-PGJ2 + H2O ⇌ delta-12-prostaglandin J2  (cytosol)
   KEGG R07067; MetaNetX MNXR110775

54. MAR01373
   delta-12-prostaglandin J2 ⇌ prostaglandin J2  (cytosol)
   KEGG R05058; MetaNetX MNXR103894

55. MAR01367, EC 1.1.1.188, 2.5.1.18
   GSH + prostaglandin J2 ⇌ S-(PGJ2)-glutathione  (cytosol)
   Genes: MGST1 or GSTO2 or GSTP1 or MGST2 or GSTZ1 or GSTT2B or GSTM1 or GSTM5 or GSTM3 or MGST3 or PTGES or GSTO1 or HPGDS or GSTM4 or GSTA4 or GSTA3 or GSTA5 or AKR1C3 or GSTK1 or GSTM2 or GSTA1 or GSTA2
   Evidence: PMID 9755286, 9755286
   MetaNetX MNXR103951

56. MAR01375
   15-deoxy-prostaglandin J2 + H2O ⇌ prostaglandin J2  (cytosol)
   Evidence: PMID 10200320, 8521498, 11786541
   MetaNetX MNXR103607

57. MAR01376
   15-deoxy-prostaglandin J2 + H2O ⇌ delta-12-prostaglandin J2  (cytosol)
   Evidence: PMID 11786541, 8521498, 11786541, 8521498
   MetaNetX MNXR103896

58. MAR01379, EC 2.5.1.18
   delta-12-prostaglandin J2 + GSH ⇌ S-(9-deoxy-delta9,12-PGD2)-glutathione  (cytosol)
   Genes: MGST1 or GSTO2 or GSTP1 or MGST2 or GSTZ1 or GSTT2B or GSTM1 or GSTM5 or GSTM3 or MGST3 or PTGES or GSTO1 or HPGDS or GSTM4 or GSTA4 or GSTA3 or GSTA5 or GSTK1 or GSTM2 or GSTA1 or GSTA2
   Evidence: PMID 9755286
   MetaNetX MNXR103952

59. MAR01382, EC 1.1.1.188
   H+ + NADPH + S-(9-deoxy-delta9,12-PGD2)-glutathione ⇌ NADP+ + S-(11-OH-9-deoxy-delta9,12-PGD2)-glutathione  (cytosol)
   Genes: AKR1C3
   Evidence: PMID 9755286
   MetaNetX MNXR103954

60. MAR01384, EC 2.5.1.18
   9-deoxy-delta12-PGD2 + GSH ⇌ S-(9-deoxy-delta12-PGD2)-glutathione  (cytosol)
   Genes: MGST1 or GSTO2 or GSTP1 or MGST2 or GSTZ1 or GSTT2B or GSTM1 or GSTM5 or GSTM3 or MGST3 or PTGES or GSTO1 or HPGDS or GSTM4 or GSTA4 or GSTA3 or GSTA5 or GSTK1 or GSTM2 or GSTA1 or GSTA2
   Evidence: PMID 9755286
   MetaNetX MNXR103950

61. MAR01387, EC 1.1.1.188
   H+ + NADPH + S-(9-deoxy-delta12-PGD2)-glutathione ⇌ NADP+ + S-(11-hydroxy-9-deoxy-delta12-PGD2)-glutathione  (cytosol)
   Genes: AKR1C3
   Evidence: PMID 9755286
   MetaNetX MNXR103955

62. MAR01388, EC 1.13.11.33
   dihomo-gamma-linolenate + O2 → 15-HpETrE  (cytosol)
   Genes: ALOX15 or ALOX15B

63. MAR01389
   15(S)-HETrE + H2O ⇌ 15-HpETrE + 2 H+  (cytosol)
   Evidence: PMID 10617998, 1329675
   MetaNetX MNXR103972

64. MAR01390, EC 1.14.99.1
   dihomo-gamma-linolenate + 2 O2 → prostaglandin G1  (cytosol)
   Genes: PTGS2 or PTGS1
   Evidence: PMID 9115911, 9732298
   MetaNetX MNXR103973

65. MAR01391, EC 1.14.99.1
   dihomo-gamma-linolenate + 2 O2 → prostaglandin G1  (endoplasmic reticulum)
   Genes: PTGS2 or PTGS1
   Evidence: PMID 9115911, 9732298
   MetaNetX MNXR103973

66. MAR01393, EC 1.14.99.1
   2 H+ + prostaglandin G1 ⇌ H2O + prostaglandin H1  (endoplasmic reticulum)
   Genes: PTGS2 or PTGS1

67. MAR01395, EC 4.2.1.-
   H2O + prostaglandin A1 ⇌ prostaglandin E1  (cytosol)
   Genes: RPP14 or SCARF2
   Evidence: PMID 234423
   Rhea 50551, 50548; MetaNetX MNXR103971

68. MAR01394, EC 5.3.99.3
   prostaglandin E1 ⇌ prostaglandin H1  (cytosol)
   Genes: PTGES3 or PTGES2 or PTGES
   Evidence: PMID 9732298, 9115911
   Rhea 50439, 50436; MetaNetX MNXR103985

69. MAR01398, EC 2.5.1.18
   GSH + prostaglandin A1 ⇌ S-(PGA1)-glutathione  (cytosol)
   Genes: MGST1 or GSTO2 or GSTP1 or MGST2 or GSTZ1 or GSTT2B or GSTM1 or GSTM5 or GSTM3 or MGST3 or PTGES or GSTO1 or HPGDS or GSTM4 or GSTA4 or GSTA3 or GSTA5 or GSTK1 or GSTM2 or GSTA1 or GSTA2
   Evidence: PMID 9755286
   MetaNetX MNXR103961

70. MAR01401, EC 5.3.3.9
   prostaglandin A1 ⇌ prostaglandin C1  (cytosol)
   Evidence: PMID 234423
   Rhea 10463, 10460; KEGG R04565; MetaNetX MNXR103960

71. MAR01402, EC 5.3.3.9
   prostaglandin B1 ⇌ prostaglandin C1  (cytosol)
   Evidence: PMID 234423
   Rhea 50555, 50552; MetaNetX MNXR103968